Model Exported from COBRA Toolbox (hongzhonglu/yeast_GEM_multi_omics_analysis): Sphingoglycolipid metabolism
Organism: Saccharomyces cerevisiae S288C
91 reactions and 6 genes.

1. IPC synthase (PI (1-16:0, 2-16:1) ceramide-1 (C24)) (r_3428)
   ceramide-1 (C24) + 1-phosphatidyl-1D-myo-inositol (1-16:0, 2-16:1) => inositol-P-ceramide A (C24) + diglyceride (1-16:0, 2-16:1)  (cytoplasm)
   Genes: KEI1 and AUR1

2. MIPC synthase (r_0747)
   GDP-alpha-D-mannose + inositol-P-ceramide A (C24) => GDP + H+ + mannosylinositol phosphorylceramide A (C24)  (cytoplasm)
   Genes: (CSG2 and CSH1) or (CSG2 and SUR1)
   Note: model.S(604,597) curated (PR #222)

3. IPC synthase (PI (1-16:1, 2-16:1) ceramide-1 (C24)) (r_3429)
   ceramide-1 (C24) + 1-phosphatidyl-1D-myo-inositol (1-16:1, 2-16:1) => inositol-P-ceramide A (C24) + diglyceride (1-16:1, 2-16:1)  (cytoplasm)
   Genes: KEI1 and AUR1

4. IPC synthase (PI (1-18:0, 2-16:1) ceramide-1 (C24)) (r_3430)
   ceramide-1 (C24) + 1-phosphatidyl-1D-myo-inositol (1-18:0, 2-16:1) => inositol-P-ceramide A (C24) + diglyceride (1-18:0, 2-16:1)  (cytoplasm)
   Genes: KEI1 and AUR1

5. IPC synthase (PI (1-18:1, 2-16:1) ceramide-1 (C24)) (r_3431)
   ceramide-1 (C24) + 1-phosphatidyl-1D-myo-inositol (1-18:1, 2-16:1) => inositol-P-ceramide A (C24) + diglyceride (1-18:1, 2-16:1)  (cytoplasm)
   Genes: KEI1 and AUR1

6. IPC synthase (PI (1-16:0, 2-18:1) ceramide-1 (C24)) (r_3432)
   ceramide-1 (C24) + 1-phosphatidyl-1D-myo-inositol (1-16:0, 2-18:1) => inositol-P-ceramide A (C24) + diglyceride (1-16:0, 2-18:1)  (cytoplasm)
   Genes: KEI1 and AUR1

7. IPC synthase (PI (1-16:1, 2-18:1) ceramide-1 (C24)) (r_3433)
   ceramide-1 (C24) + 1-phosphatidyl-1D-myo-inositol (1-16:1, 2-18:1) => inositol-P-ceramide A (C24) + diglyceride (1-16:1, 2-18:1)  (cytoplasm)
   Genes: KEI1 and AUR1

8. IPC synthase (PI (1-18:0, 2-18:1) ceramide-1 (C24)) (r_3434)
   ceramide-1 (C24) + 1-phosphatidyl-1D-myo-inositol (1-18:0, 2-18:1) => inositol-P-ceramide A (C24) + diglyceride (1-18:0, 2-18:1)  (cytoplasm)
   Genes: KEI1 and AUR1

9. IPC synthase (PI (1-18:1, 2-18:1) ceramide-1 (C24)) (r_3435)
   ceramide-1 (C24) + 1-phosphatidyl-1D-myo-inositol (1-18:1, 2-18:1) => inositol-P-ceramide A (C24) + diglyceride (1-18:1, 2-18:1)  (cytoplasm)
   Genes: KEI1 and AUR1

10. IPC synthase (PI (1-16:0, 2-16:1) ceramide-1 (C26)) (r_3436)
   ceramide-1 (C26) + 1-phosphatidyl-1D-myo-inositol (1-16:0, 2-16:1) => inositol-P-ceramide A (C26) + diglyceride (1-16:0, 2-16:1)  (cytoplasm)
   Genes: KEI1 and AUR1

11. MIPC synthase (r_0748)
   GDP-alpha-D-mannose + inositol-P-ceramide A (C26) => GDP + H+ + mannosylinositol phosphorylceramide A (C26)  (cytoplasm)
   Genes: (CSG2 and CSH1) or (CSG2 and SUR1)
   Note: model.S(604,598) curated (PR #222)

12. IPC synthase (PI (1-16:1, 2-16:1) ceramide-1 (C26)) (r_3437)
   ceramide-1 (C26) + 1-phosphatidyl-1D-myo-inositol (1-16:1, 2-16:1) => inositol-P-ceramide A (C26) + diglyceride (1-16:1, 2-16:1)  (cytoplasm)
   Genes: KEI1 and AUR1

13. IPC synthase (PI (1-18:0, 2-16:1) ceramide-1 (C26)) (r_3438)
   ceramide-1 (C26) + 1-phosphatidyl-1D-myo-inositol (1-18:0, 2-16:1) => inositol-P-ceramide A (C26) + diglyceride (1-18:0, 2-16:1)  (cytoplasm)
   Genes: KEI1 and AUR1

14. IPC synthase (PI (1-18:1, 2-16:1) ceramide-1 (C26)) (r_3439)
   ceramide-1 (C26) + 1-phosphatidyl-1D-myo-inositol (1-18:1, 2-16:1) => inositol-P-ceramide A (C26) + diglyceride (1-18:1, 2-16:1)  (cytoplasm)
   Genes: KEI1 and AUR1

15. IPC synthase (PI (1-16:0, 2-18:1) ceramide-1 (C26)) (r_3440)
   ceramide-1 (C26) + 1-phosphatidyl-1D-myo-inositol (1-16:0, 2-18:1) => inositol-P-ceramide A (C26) + diglyceride (1-16:0, 2-18:1)  (cytoplasm)
   Genes: KEI1 and AUR1

16. IPC synthase (PI (1-16:1, 2-18:1) ceramide-1 (C26)) (r_3441)
   ceramide-1 (C26) + 1-phosphatidyl-1D-myo-inositol (1-16:1, 2-18:1) => inositol-P-ceramide A (C26) + diglyceride (1-16:1, 2-18:1)  (cytoplasm)
   Genes: KEI1 and AUR1

17. IPC synthase (PI (1-18:0, 2-18:1) ceramide-1 (C26)) (r_3442)
   ceramide-1 (C26) + 1-phosphatidyl-1D-myo-inositol (1-18:0, 2-18:1) => inositol-P-ceramide A (C26) + diglyceride (1-18:0, 2-18:1)  (cytoplasm)
   Genes: KEI1 and AUR1

18. IPC synthase (PI (1-18:1, 2-18:1) ceramide-1 (C26)) (r_3443)
   ceramide-1 (C26) + 1-phosphatidyl-1D-myo-inositol (1-18:1, 2-18:1) => inositol-P-ceramide A (C26) + diglyceride (1-18:1, 2-18:1)  (cytoplasm)
   Genes: KEI1 and AUR1

19. IPC synthase (PI (1-16:0, 2-16:1) ceramide-2' (C24)) (r_3444)
   ceramide-2' (C24) + 1-phosphatidyl-1D-myo-inositol (1-16:0, 2-16:1) => inositol-P-ceramide B' (C24) + diglyceride (1-16:0, 2-16:1)  (cytoplasm)
   Genes: KEI1 and AUR1

20. MIPC synthase (r_0749)
   GDP-alpha-D-mannose + inositol-P-ceramide B' (C24) => GDP + H+ + mannosylinositol phosphorylceramide B' (C24)  (cytoplasm)
   Genes: (CSG2 and CSH1) or (CSG2 and SUR1)
   Note: model.S(604,599) curated (PR #222)

21. IPC synthase (PI (1-16:1, 2-16:1) ceramide-2' (C24)) (r_3445)
   ceramide-2' (C24) + 1-phosphatidyl-1D-myo-inositol (1-16:1, 2-16:1) => inositol-P-ceramide B' (C24) + diglyceride (1-16:1, 2-16:1)  (cytoplasm)
   Genes: KEI1 and AUR1

22. IPC synthase (PI (1-18:0, 2-16:1) ceramide-2' (C24)) (r_3446)
   ceramide-2' (C24) + 1-phosphatidyl-1D-myo-inositol (1-18:0, 2-16:1) => inositol-P-ceramide B' (C24) + diglyceride (1-18:0, 2-16:1)  (cytoplasm)
   Genes: KEI1 and AUR1

23. IPC synthase (PI (1-18:1, 2-16:1) ceramide-2' (C24)) (r_3447)
   ceramide-2' (C24) + 1-phosphatidyl-1D-myo-inositol (1-18:1, 2-16:1) => inositol-P-ceramide B' (C24) + diglyceride (1-18:1, 2-16:1)  (cytoplasm)
   Genes: KEI1 and AUR1

24. IPC synthase (PI (1-16:0, 2-18:1) ceramide-2' (C24)) (r_3448)
   ceramide-2' (C24) + 1-phosphatidyl-1D-myo-inositol (1-16:0, 2-18:1) => inositol-P-ceramide B' (C24) + diglyceride (1-16:0, 2-18:1)  (cytoplasm)
   Genes: KEI1 and AUR1

25. IPC synthase (PI (1-16:1, 2-18:1) ceramide-2' (C24)) (r_3449)
   ceramide-2' (C24) + 1-phosphatidyl-1D-myo-inositol (1-16:1, 2-18:1) => inositol-P-ceramide B' (C24) + diglyceride (1-16:1, 2-18:1)  (cytoplasm)
   Genes: KEI1 and AUR1

26. IPC synthase (PI (1-18:0, 2-18:1) ceramide-2' (C24)) (r_3450)
   ceramide-2' (C24) + 1-phosphatidyl-1D-myo-inositol (1-18:0, 2-18:1) => inositol-P-ceramide B' (C24) + diglyceride (1-18:0, 2-18:1)  (cytoplasm)
   Genes: KEI1 and AUR1

27. IPC synthase (PI (1-18:1, 2-18:1) ceramide-2' (C24)) (r_3451)
   ceramide-2' (C24) + 1-phosphatidyl-1D-myo-inositol (1-18:1, 2-18:1) => inositol-P-ceramide B' (C24) + diglyceride (1-18:1, 2-18:1)  (cytoplasm)
   Genes: KEI1 and AUR1

28. IPC synthase (PI (1-16:0, 2-16:1) ceramide-2' (C26)) (r_3452)
   ceramide-2' (C26) + 1-phosphatidyl-1D-myo-inositol (1-16:0, 2-16:1) => inositol-P-ceramide B' (C26) + diglyceride (1-16:0, 2-16:1)  (cytoplasm)
   Genes: KEI1 and AUR1

29. MIPC synthase (r_0750)
   GDP-alpha-D-mannose + inositol-P-ceramide B' (C26) => GDP + H+ + mannosylinositol phosphorylceramide B' (C26)  (cytoplasm)
   Genes: (CSG2 and CSH1) or (CSG2 and SUR1)
   Note: model.S(604,600) curated (PR #222)

30. IPC synthase (PI (1-16:1, 2-16:1) ceramide-2' (C26)) (r_3453)
   ceramide-2' (C26) + 1-phosphatidyl-1D-myo-inositol (1-16:1, 2-16:1) => inositol-P-ceramide B' (C26) + diglyceride (1-16:1, 2-16:1)  (cytoplasm)
   Genes: KEI1 and AUR1

31. IPC synthase (PI (1-18:0, 2-16:1) ceramide-2' (C26)) (r_3454)
   ceramide-2' (C26) + 1-phosphatidyl-1D-myo-inositol (1-18:0, 2-16:1) => inositol-P-ceramide B' (C26) + diglyceride (1-18:0, 2-16:1)  (cytoplasm)
   Genes: KEI1 and AUR1

32. IPC synthase (PI (1-18:1, 2-16:1) ceramide-2' (C26)) (r_3455)
   ceramide-2' (C26) + 1-phosphatidyl-1D-myo-inositol (1-18:1, 2-16:1) => inositol-P-ceramide B' (C26) + diglyceride (1-18:1, 2-16:1)  (cytoplasm)
   Genes: KEI1 and AUR1

33. IPC synthase (PI (1-16:0, 2-18:1) ceramide-2' (C26)) (r_3456)
   ceramide-2' (C26) + 1-phosphatidyl-1D-myo-inositol (1-16:0, 2-18:1) => inositol-P-ceramide B' (C26) + diglyceride (1-16:0, 2-18:1)  (cytoplasm)
   Genes: KEI1 and AUR1

34. IPC synthase (PI (1-16:1, 2-18:1) ceramide-2' (C26)) (r_3457)
   ceramide-2' (C26) + 1-phosphatidyl-1D-myo-inositol (1-16:1, 2-18:1) => inositol-P-ceramide B' (C26) + diglyceride (1-16:1, 2-18:1)  (cytoplasm)
   Genes: KEI1 and AUR1

35. IPC synthase (PI (1-18:0, 2-18:1) ceramide-2' (C26)) (r_3458)
   ceramide-2' (C26) + 1-phosphatidyl-1D-myo-inositol (1-18:0, 2-18:1) => inositol-P-ceramide B' (C26) + diglyceride (1-18:0, 2-18:1)  (cytoplasm)
   Genes: KEI1 and AUR1

36. IPC synthase (PI (1-18:1, 2-18:1) ceramide-2' (C26)) (r_3459)
   ceramide-2' (C26) + 1-phosphatidyl-1D-myo-inositol (1-18:1, 2-18:1) => inositol-P-ceramide B' (C26) + diglyceride (1-18:1, 2-18:1)  (cytoplasm)
   Genes: KEI1 and AUR1

37. IPC synthase (PI (1-16:0, 2-16:1) ceramide-2 (C24)) (r_3460)
   ceramide-2 (C24) + 1-phosphatidyl-1D-myo-inositol (1-16:0, 2-16:1) => inositol-P-ceramide B (C24) + diglyceride (1-16:0, 2-16:1)  (cytoplasm)
   Genes: KEI1 and AUR1

38. MIPC synthase (r_0751)
   GDP-alpha-D-mannose + inositol-P-ceramide B (C24) => GDP + H+ + mannosylinositol phosphorylceramide B (C24)  (cytoplasm)
   Genes: (CSG2 and CSH1) or (CSG2 and SUR1)
   Note: model.S(604,601) curated (PR #222)

39. IPC synthase (PI (1-16:1, 2-16:1) ceramide-2 (C24)) (r_3461)
   ceramide-2 (C24) + 1-phosphatidyl-1D-myo-inositol (1-16:1, 2-16:1) => inositol-P-ceramide B (C24) + diglyceride (1-16:1, 2-16:1)  (cytoplasm)
   Genes: KEI1 and AUR1

40. IPC synthase (PI (1-18:0, 2-16:1) ceramide-2 (C24)) (r_3462)
   ceramide-2 (C24) + 1-phosphatidyl-1D-myo-inositol (1-18:0, 2-16:1) => inositol-P-ceramide B (C24) + diglyceride (1-18:0, 2-16:1)  (cytoplasm)
   Genes: KEI1 and AUR1

41. IPC synthase (PI (1-18:1, 2-16:1) ceramide-2 (C24)) (r_3463)
   ceramide-2 (C24) + 1-phosphatidyl-1D-myo-inositol (1-18:1, 2-16:1) => inositol-P-ceramide B (C24) + diglyceride (1-18:1, 2-16:1)  (cytoplasm)
   Genes: KEI1 and AUR1

42. IPC synthase (PI (1-16:0, 2-18:1) ceramide-2 (C24)) (r_3464)
   ceramide-2 (C24) + 1-phosphatidyl-1D-myo-inositol (1-16:0, 2-18:1) => inositol-P-ceramide B (C24) + diglyceride (1-16:0, 2-18:1)  (cytoplasm)
   Genes: KEI1 and AUR1

43. IPC synthase (PI (1-16:1, 2-18:1) ceramide-2 (C24)) (r_3465)
   ceramide-2 (C24) + 1-phosphatidyl-1D-myo-inositol (1-16:1, 2-18:1) => inositol-P-ceramide B (C24) + diglyceride (1-16:1, 2-18:1)  (cytoplasm)
   Genes: KEI1 and AUR1

44. IPC synthase (PI (1-18:0, 2-18:1) ceramide-2 (C24)) (r_3466)
   ceramide-2 (C24) + 1-phosphatidyl-1D-myo-inositol (1-18:0, 2-18:1) => inositol-P-ceramide B (C24) + diglyceride (1-18:0, 2-18:1)  (cytoplasm)
   Genes: KEI1 and AUR1

45. IPC synthase (PI (1-18:1, 2-18:1) ceramide-2 (C24)) (r_3467)
   ceramide-2 (C24) + 1-phosphatidyl-1D-myo-inositol (1-18:1, 2-18:1) => inositol-P-ceramide B (C24) + diglyceride (1-18:1, 2-18:1)  (cytoplasm)
   Genes: KEI1 and AUR1

46. IPC synthase (PI (1-16:0, 2-16:1) ceramide-2 (C26)) (r_3468)
   ceramide-2 (C26) + 1-phosphatidyl-1D-myo-inositol (1-16:0, 2-16:1) => inositol-P-ceramide B (C26) + diglyceride (1-16:0, 2-16:1)  (cytoplasm)
   Genes: KEI1 and AUR1

47. MIPC synthase (r_0752)
   GDP-alpha-D-mannose + inositol-P-ceramide B (C26) => GDP + H+ + mannosylinositol phosphorylceramide B (C26)  (cytoplasm)
   Genes: (CSG2 and CSH1) or (CSG2 and SUR1)
   Note: model.S(604,602) curated (PR #222)

48. IPC synthase (PI (1-16:1, 2-16:1) ceramide-2 (C26)) (r_3469)
   ceramide-2 (C26) + 1-phosphatidyl-1D-myo-inositol (1-16:1, 2-16:1) => inositol-P-ceramide B (C26) + diglyceride (1-16:1, 2-16:1)  (cytoplasm)
   Genes: KEI1 and AUR1

49. IPC synthase (PI (1-18:0, 2-16:1) ceramide-2 (C26)) (r_3470)
   ceramide-2 (C26) + 1-phosphatidyl-1D-myo-inositol (1-18:0, 2-16:1) => inositol-P-ceramide B (C26) + diglyceride (1-18:0, 2-16:1)  (cytoplasm)
   Genes: KEI1 and AUR1

50. IPC synthase (PI (1-18:1, 2-16:1) ceramide-2 (C26)) (r_3471)
   ceramide-2 (C26) + 1-phosphatidyl-1D-myo-inositol (1-18:1, 2-16:1) => inositol-P-ceramide B (C26) + diglyceride (1-18:1, 2-16:1)  (cytoplasm)
   Genes: KEI1 and AUR1

51. IPC synthase (PI (1-16:0, 2-18:1) ceramide-2 (C26)) (r_3472)
   ceramide-2 (C26) + 1-phosphatidyl-1D-myo-inositol (1-16:0, 2-18:1) => inositol-P-ceramide B (C26) + diglyceride (1-16:0, 2-18:1)  (cytoplasm)
   Genes: KEI1 and AUR1

52. IPC synthase (PI (1-16:1, 2-18:1) ceramide-2 (C26)) (r_3473)
   ceramide-2 (C26) + 1-phosphatidyl-1D-myo-inositol (1-16:1, 2-18:1) => inositol-P-ceramide B (C26) + diglyceride (1-16:1, 2-18:1)  (cytoplasm)
   Genes: KEI1 and AUR1

53. IPC synthase (PI (1-18:0, 2-18:1) ceramide-2 (C26)) (r_3474)
   ceramide-2 (C26) + 1-phosphatidyl-1D-myo-inositol (1-18:0, 2-18:1) => inositol-P-ceramide B (C26) + diglyceride (1-18:0, 2-18:1)  (cytoplasm)
   Genes: KEI1 and AUR1

54. IPC synthase (PI (1-18:1, 2-18:1) ceramide-2 (C26)) (r_3475)
   ceramide-2 (C26) + 1-phosphatidyl-1D-myo-inositol (1-18:1, 2-18:1) => inositol-P-ceramide B (C26) + diglyceride (1-18:1, 2-18:1)  (cytoplasm)
   Genes: KEI1 and AUR1

55. IPC synthase (PI (1-16:0, 2-16:1) ceramide-3 (C24)) (r_3476)
   ceramide-3 (C24) + 1-phosphatidyl-1D-myo-inositol (1-16:0, 2-16:1) => inositol-P-ceramide C (C24) + diglyceride (1-16:0, 2-16:1)  (cytoplasm)
   Genes: KEI1 and AUR1

56. MIPC synthase (r_0753)
   GDP-alpha-D-mannose + inositol-P-ceramide C (C24) => GDP + H+ + mannosylinositol phosphorylceramide C (C24)  (cytoplasm)
   Genes: (CSG2 and CSH1) or (CSG2 and SUR1)
   Note: model.S(604,603) curated (PR #222)

57. IPC synthase (PI (1-16:1, 2-16:1) ceramide-3 (C24)) (r_3477)
   ceramide-3 (C24) + 1-phosphatidyl-1D-myo-inositol (1-16:1, 2-16:1) => inositol-P-ceramide C (C24) + diglyceride (1-16:1, 2-16:1)  (cytoplasm)
   Genes: KEI1 and AUR1

58. IPC synthase (PI (1-18:0, 2-16:1) ceramide-3 (C24)) (r_3478)
   ceramide-3 (C24) + 1-phosphatidyl-1D-myo-inositol (1-18:0, 2-16:1) => inositol-P-ceramide C (C24) + diglyceride (1-18:0, 2-16:1)  (cytoplasm)
   Genes: KEI1 and AUR1

59. IPC synthase (PI (1-18:1, 2-16:1) ceramide-3 (C24)) (r_3479)
   ceramide-3 (C24) + 1-phosphatidyl-1D-myo-inositol (1-18:1, 2-16:1) => inositol-P-ceramide C (C24) + diglyceride (1-18:1, 2-16:1)  (cytoplasm)
   Genes: KEI1 and AUR1

60. IPC synthase (PI (1-16:0, 2-18:1) ceramide-3 (C24)) (r_3480)
   ceramide-3 (C24) + 1-phosphatidyl-1D-myo-inositol (1-16:0, 2-18:1) => inositol-P-ceramide C (C24) + diglyceride (1-16:0, 2-18:1)  (cytoplasm)
   Genes: KEI1 and AUR1

61. IPC synthase (PI (1-16:1, 2-18:1) ceramide-3 (C24)) (r_3481)
   ceramide-3 (C24) + 1-phosphatidyl-1D-myo-inositol (1-16:1, 2-18:1) => inositol-P-ceramide C (C24) + diglyceride (1-16:1, 2-18:1)  (cytoplasm)
   Genes: KEI1 and AUR1

62. IPC synthase (PI (1-18:0, 2-18:1) ceramide-3 (C24)) (r_3482)
   ceramide-3 (C24) + 1-phosphatidyl-1D-myo-inositol (1-18:0, 2-18:1) => inositol-P-ceramide C (C24) + diglyceride (1-18:0, 2-18:1)  (cytoplasm)
   Genes: KEI1 and AUR1

63. IPC synthase (PI (1-18:1, 2-18:1) ceramide-3 (C24)) (r_3483)
   ceramide-3 (C24) + 1-phosphatidyl-1D-myo-inositol (1-18:1, 2-18:1) => inositol-P-ceramide C (C24) + diglyceride (1-18:1, 2-18:1)  (cytoplasm)
   Genes: KEI1 and AUR1

64. IPC synthase (PI (1-16:0, 2-16:1) ceramide-3 (C26)) (r_3484)
   ceramide-3 (C26) + 1-phosphatidyl-1D-myo-inositol (1-16:0, 2-16:1) => inositol-P-ceramide C (C26) + diglyceride (1-16:0, 2-16:1)  (cytoplasm)
   Genes: KEI1 and AUR1

65. MIPC synthase (r_0754)
   GDP-alpha-D-mannose + inositol-P-ceramide C (C26) => GDP + H+ + mannosylinositol phosphorylceramide C (C26)  (cytoplasm)
   Genes: (CSG2 and CSH1) or (CSG2 and SUR1)
   Note: model.S(604,604) curated (PR #222)

66. IPC synthase (PI (1-16:1, 2-16:1) ceramide-3 (C26)) (r_3485)
   ceramide-3 (C26) + 1-phosphatidyl-1D-myo-inositol (1-16:1, 2-16:1) => inositol-P-ceramide C (C26) + diglyceride (1-16:1, 2-16:1)  (cytoplasm)
   Genes: KEI1 and AUR1

67. IPC synthase (PI (1-18:0, 2-16:1) ceramide-3 (C26)) (r_3486)
   ceramide-3 (C26) + 1-phosphatidyl-1D-myo-inositol (1-18:0, 2-16:1) => inositol-P-ceramide C (C26) + diglyceride (1-18:0, 2-16:1)  (cytoplasm)
   Genes: KEI1 and AUR1

68. IPC synthase (PI (1-18:1, 2-16:1) ceramide-3 (C26)) (r_3487)
   ceramide-3 (C26) + 1-phosphatidyl-1D-myo-inositol (1-18:1, 2-16:1) => inositol-P-ceramide C (C26) + diglyceride (1-18:1, 2-16:1)  (cytoplasm)
   Genes: KEI1 and AUR1

69. IPC synthase (PI (1-16:0, 2-18:1) ceramide-3 (C26)) (r_3488)
   ceramide-3 (C26) + 1-phosphatidyl-1D-myo-inositol (1-16:0, 2-18:1) => inositol-P-ceramide C (C26) + diglyceride (1-16:0, 2-18:1)  (cytoplasm)
   Genes: KEI1 and AUR1

70. IPC synthase (PI (1-16:1, 2-18:1) ceramide-3 (C26)) (r_3489)
   ceramide-3 (C26) + 1-phosphatidyl-1D-myo-inositol (1-16:1, 2-18:1) => inositol-P-ceramide C (C26) + diglyceride (1-16:1, 2-18:1)  (cytoplasm)
   Genes: KEI1 and AUR1

71. IPC synthase (PI (1-18:0, 2-18:1) ceramide-3 (C26)) (r_3490)
   ceramide-3 (C26) + 1-phosphatidyl-1D-myo-inositol (1-18:0, 2-18:1) => inositol-P-ceramide C (C26) + diglyceride (1-18:0, 2-18:1)  (cytoplasm)
   Genes: KEI1 and AUR1

72. IPC synthase (PI (1-18:1, 2-18:1) ceramide-3 (C26)) (r_3491)
   ceramide-3 (C26) + 1-phosphatidyl-1D-myo-inositol (1-18:1, 2-18:1) => inositol-P-ceramide C (C26) + diglyceride (1-18:1, 2-18:1)  (cytoplasm)
   Genes: KEI1 and AUR1

73. IPC synthase (PI (1-16:0, 2-16:1) ceramide-4 (C24)) (r_3492)
   ceramide-4 (C24) + 1-phosphatidyl-1D-myo-inositol (1-16:0, 2-16:1) => inositol-P-ceramide D (C24) + diglyceride (1-16:0, 2-16:1)  (cytoplasm)
   Genes: KEI1 and AUR1

74. MIPC synthase (r_0755)
   GDP-alpha-D-mannose + inositol-P-ceramide D (C24) => GDP + H+ + mannosylinositol phosphorylceramide D (C24)  (cytoplasm)
   Genes: (CSG2 and CSH1) or (CSG2 and SUR1)
   Note: model.S(604,605) curated (PR #222)

75. inositolphosphotransferase (PI (1-18:0, 2-18:1) MIPC-D (C24)) (r_3418)
   mannosylinositol phosphorylceramide D (C24) + 1-phosphatidyl-1D-myo-inositol (1-18:0, 2-18:1) => inositol phosphomannosylinositol phosphoceramide D (C24) + diglyceride (1-18:0, 2-18:1)  (cytoplasm)
   Genes: IPT1

76. IPC synthase (PI (1-16:1, 2-16:1) ceramide-4 (C24)) (r_3493)
   ceramide-4 (C24) + 1-phosphatidyl-1D-myo-inositol (1-16:1, 2-16:1) => inositol-P-ceramide D (C24) + diglyceride (1-16:1, 2-16:1)  (cytoplasm)
   Genes: KEI1 and AUR1

77. IPC synthase (PI (1-18:0, 2-16:1) ceramide-4 (C24)) (r_3494)
   ceramide-4 (C24) + 1-phosphatidyl-1D-myo-inositol (1-18:0, 2-16:1) => inositol-P-ceramide D (C24) + diglyceride (1-18:0, 2-16:1)  (cytoplasm)
   Genes: KEI1 and AUR1

78. IPC synthase (PI (1-18:1, 2-16:1) ceramide-4 (C24)) (r_3495)
   ceramide-4 (C24) + 1-phosphatidyl-1D-myo-inositol (1-18:1, 2-16:1) => inositol-P-ceramide D (C24) + diglyceride (1-18:1, 2-16:1)  (cytoplasm)
   Genes: KEI1 and AUR1

79. IPC synthase (PI (1-16:0, 2-18:1) ceramide-4 (C24)) (r_3496)
   ceramide-4 (C24) + 1-phosphatidyl-1D-myo-inositol (1-16:0, 2-18:1) => inositol-P-ceramide D (C24) + diglyceride (1-16:0, 2-18:1)  (cytoplasm)
   Genes: KEI1 and AUR1

80. IPC synthase (PI (1-16:1, 2-18:1) ceramide-4 (C24)) (r_3497)
   ceramide-4 (C24) + 1-phosphatidyl-1D-myo-inositol (1-16:1, 2-18:1) => inositol-P-ceramide D (C24) + diglyceride (1-16:1, 2-18:1)  (cytoplasm)
   Genes: KEI1 and AUR1

81. IPC synthase (PI (1-18:0, 2-18:1) ceramide-4 (C24)) (r_3498)
   ceramide-4 (C24) + 1-phosphatidyl-1D-myo-inositol (1-18:0, 2-18:1) => inositol-P-ceramide D (C24) + diglyceride (1-18:0, 2-18:1)  (cytoplasm)
   Genes: KEI1 and AUR1

82. IPC synthase (PI (1-18:1, 2-18:1) ceramide-4 (C24)) (r_3499)
   ceramide-4 (C24) + 1-phosphatidyl-1D-myo-inositol (1-18:1, 2-18:1) => inositol-P-ceramide D (C24) + diglyceride (1-18:1, 2-18:1)  (cytoplasm)
   Genes: KEI1 and AUR1

83. IPC synthase (PI (1-16:0, 2-16:1) ceramide-4 (C26)) (r_3500)
   ceramide-4 (C26) + 1-phosphatidyl-1D-myo-inositol (1-16:0, 2-16:1) => inositol-P-ceramide D (C26) + diglyceride (1-16:0, 2-16:1)  (cytoplasm)
   Genes: KEI1 and AUR1

84. MIPC synthase (r_0756)
   GDP-alpha-D-mannose + inositol-P-ceramide D (C26) => GDP + H+ + mannosylinositol phosphorylceramide D (C26)  (cytoplasm)
   Genes: (CSG2 and CSH1) or (CSG2 and SUR1)
   Note: model.S(604,606) curated (PR #222)

85. IPC synthase (PI (1-16:1, 2-16:1) ceramide-4 (C26)) (r_3501)
   ceramide-4 (C26) + 1-phosphatidyl-1D-myo-inositol (1-16:1, 2-16:1) => inositol-P-ceramide D (C26) + diglyceride (1-16:1, 2-16:1)  (cytoplasm)
   Genes: KEI1 and AUR1

86. IPC synthase (PI (1-18:0, 2-16:1) ceramide-4 (C26)) (r_3502)
   ceramide-4 (C26) + 1-phosphatidyl-1D-myo-inositol (1-18:0, 2-16:1) => inositol-P-ceramide D (C26) + diglyceride (1-18:0, 2-16:1)  (cytoplasm)
   Genes: KEI1 and AUR1

87. IPC synthase (PI (1-18:1, 2-16:1) ceramide-4 (C26)) (r_3503)
   ceramide-4 (C26) + 1-phosphatidyl-1D-myo-inositol (1-18:1, 2-16:1) => inositol-P-ceramide D (C26) + diglyceride (1-18:1, 2-16:1)  (cytoplasm)
   Genes: KEI1 and AUR1

88. IPC synthase (PI (1-16:0, 2-18:1) ceramide-4 (C26)) (r_3504)
   ceramide-4 (C26) + 1-phosphatidyl-1D-myo-inositol (1-16:0, 2-18:1) => inositol-P-ceramide D (C26) + diglyceride (1-16:0, 2-18:1)  (cytoplasm)
   Genes: KEI1 and AUR1

89. IPC synthase (PI (1-16:1, 2-18:1) ceramide-4 (C26)) (r_3505)
   ceramide-4 (C26) + 1-phosphatidyl-1D-myo-inositol (1-16:1, 2-18:1) => inositol-P-ceramide D (C26) + diglyceride (1-16:1, 2-18:1)  (cytoplasm)
   Genes: KEI1 and AUR1

90. IPC synthase (PI (1-18:0, 2-18:1) ceramide-4 (C26)) (r_3506)
   ceramide-4 (C26) + 1-phosphatidyl-1D-myo-inositol (1-18:0, 2-18:1) => inositol-P-ceramide D (C26) + diglyceride (1-18:0, 2-18:1)  (cytoplasm)
   Genes: KEI1 and AUR1

91. IPC synthase (PI (1-18:1, 2-18:1) ceramide-4 (C26)) (r_3507)
   ceramide-4 (C26) + 1-phosphatidyl-1D-myo-inositol (1-18:1, 2-18:1) => inositol-P-ceramide D (C26) + diglyceride (1-18:1, 2-18:1)  (cytoplasm)
   Genes: KEI1 and AUR1

Genes: CSG2, CSH1, SUR1, IPT1, KEI1, AUR1